Pathway: Fatty acid metabolism - Raphidiopsis curvata
KEGG pathway rcs01212
Organism: Raphidiopsis curvata (Prokaryotes > Bacteria > Cyanobacteriota > Raphidiopsis)
Derived from the reference map by orthology, which does not show that the pathway is active here.
Class: Pathway map

[Fatty acid biosynthesis, elongation (module M00083, complete in this genome)]
Step 1: Acetyl-[acyl-carrier protein] + Malonyl-[acyl-carrier protein] => Acetoacetyl-[acp]. Acetyl-[acyl-carrier protein] + Malonyl-[acyl-carrier protein] <=> Acetoacetyl-[acp] + CO2 + Acyl-carrier protein (R04355, EC 2.3.1.179). Catalysed by 3-oxoacyl-[acyl-carrier-protein] synthase II: NIES932_12720, NIES932_15570.
Step 2: Acetoacetyl-[acp] => (3R)-3-Hydroxybutanoyl-[acyl-carrier protein]. (3R)-3-Hydroxybutanoyl-[acyl-carrier protein] + NADP+ <=> Acetoacetyl-[acp] + NADPH + H+ (R04533, EC 1.1.1.100). Catalysed by 3-oxoacyl-[acyl-carrier protein] reductase: NIES932_19520, NIES932_25570, NIES932_28530.
Step 3: (3R)-3-Hydroxybutanoyl-[acyl-carrier protein] => But-2-enoyl-[acyl-carrier protein]. (3R)-3-Hydroxybutanoyl-[acyl-carrier protein] <=> But-2-enoyl-[acyl-carrier protein] + H2O (R04428, EC 4.2.1.59). Catalysed by 3-hydroxyacyl-[acyl-carrier-protein] dehydratase: NIES932_09580.
Step 4: But-2-enoyl-[acyl-carrier protein] => Butyryl-[acp]. Butyryl-[acp] + NAD+ <=> But-2-enoyl-[acyl-carrier protein] + NADH + H+ (R04429, EC 1.3.1.9). Catalysed by enoyl-[acyl-carrier protein] reductase I: NIES932_00460. Alternatively: Butyryl-[acp] + NADP+ <=> But-2-enoyl-[acyl-carrier protein] + NADPH + H+ (R04430, EC 1.3.1.10). Catalysed by enoyl-[acyl-carrier protein] reductase I: NIES932_00460.
Step 5: Butyryl-[acp] + Malonyl-[acyl-carrier protein] => 3-Oxohexanoyl-[acp]. Butyryl-[acp] + Malonyl-[acyl-carrier protein] <=> 3-Oxohexanoyl-[acp] + CO2 + Acyl-carrier protein (R04952, EC 2.3.1.179). Catalysed by 3-oxoacyl-[acyl-carrier-protein] synthase II: NIES932_12720, NIES932_15570.
Step 6: 3-Oxohexanoyl-[acp] => (3R)-3-Hydroxyhexanoyl-[acyl-carrier protein]. (3R)-3-Hydroxyhexanoyl-[acyl-carrier protein] + NADP+ <=> 3-Oxohexanoyl-[acp] + NADPH + H+ (R04953, EC 1.1.1.100). Catalysed by 3-oxoacyl-[acyl-carrier protein] reductase: NIES932_19520, NIES932_25570, NIES932_28530.
Step 7: (3R)-3-Hydroxyhexanoyl-[acyl-carrier protein] => trans-Hex-2-enoyl-[acp]. (3R)-3-Hydroxyhexanoyl-[acyl-carrier protein] <=> trans-Hex-2-enoyl-[acp] + H2O (R04954, EC 4.2.1.59). Catalysed by 3-hydroxyacyl-[acyl-carrier-protein] dehydratase: NIES932_09580.
Step 8: trans-Hex-2-enoyl-[acp] => Hexanoyl-[acp]. Hexanoyl-[acp] + NAD+ <=> trans-Hex-2-enoyl-[acp] + NADH + H+ (R04955, EC 1.3.1.9). Catalysed by enoyl-[acyl-carrier protein] reductase I: NIES932_00460. Alternatively: Hexanoyl-[acp] + NADP+ <=> trans-Hex-2-enoyl-[acp] + NADPH + H+ (R04956, EC 1.3.1.10). Catalysed by enoyl-[acyl-carrier protein] reductase I: NIES932_00460.
Step 9: Hexanoyl-[acp] + Malonyl-[acyl-carrier protein] => 3-Oxooctanoyl-[acp]. Hexanoyl-[acp] + Malonyl-[acyl-carrier protein] <=> 3-Oxooctanoyl-[acp] + CO2 + Acyl-carrier protein (R04957, EC 2.3.1.179). Catalysed by 3-oxoacyl-[acyl-carrier-protein] synthase II: NIES932_12720, NIES932_15570.
Step 10: 3-Oxooctanoyl-[acp] => (3R)-3-Hydroxyoctanoyl-[acyl-carrier protein]. (3R)-3-Hydroxyoctanoyl-[acyl-carrier protein] + NADP+ <=> 3-Oxooctanoyl-[acp] + NADPH + H+ (R04536, EC 1.1.1.100). Catalysed by 3-oxoacyl-[acyl-carrier protein] reductase: NIES932_19520, NIES932_25570, NIES932_28530.
Step 11: (3R)-3-Hydroxyoctanoyl-[acyl-carrier protein] => trans-Oct-2-enoyl-[acp]. (3R)-3-Hydroxyoctanoyl-[acyl-carrier protein] <=> trans-Oct-2-enoyl-[acp] + H2O (R04537, EC 4.2.1.59). Catalysed by 3-hydroxyacyl-[acyl-carrier-protein] dehydratase: NIES932_09580.
Step 12: trans-Oct-2-enoyl-[acp] => Octanoyl-[acp]. Octanoyl-[acp] + NAD+ <=> trans-Oct-2-enoyl-[acp] + NADH + H+ (R04958, EC 1.3.1.9). Catalysed by enoyl-[acyl-carrier protein] reductase I: NIES932_00460. Alternatively: Octanoyl-[acp] + NADP+ <=> trans-Oct-2-enoyl-[acp] + NADPH + H+ (R04959, EC 1.3.1.10). Catalysed by enoyl-[acyl-carrier protein] reductase I: NIES932_00460.
Step 13: Octanoyl-[acp] + Malonyl-[acyl-carrier protein] => 3-Oxodecanoyl-[acp]. Octanoyl-[acp] + Malonyl-[acyl-carrier protein] <=> 3-Oxodecanoyl-[acp] + CO2 + Acyl-carrier protein (R04960, EC 2.3.1.179). Catalysed by 3-oxoacyl-[acyl-carrier-protein] synthase II: NIES932_12720, NIES932_15570.
Step 14: 3-Oxodecanoyl-[acp] => (3R)-3-Hydroxydecanoyl-[acyl-carrier protein]. (3R)-3-Hydroxydecanoyl-[acyl-carrier protein] + NADP+ <=> 3-Oxodecanoyl-[acp] + NADPH (R04534, EC 1.1.1.100). Catalysed by 3-oxoacyl-[acyl-carrier protein] reductase: NIES932_19520, NIES932_25570, NIES932_28530.
Step 15: (3R)-3-Hydroxydecanoyl-[acyl-carrier protein] => trans-Dec-2-enoyl-[acp]. (3R)-3-Hydroxydecanoyl-[acyl-carrier protein] <=> trans-Dec-2-enoyl-[acp] + H2O (R04535, EC 4.2.1.59). Catalysed by 3-hydroxyacyl-[acyl-carrier-protein] dehydratase: NIES932_09580.
Step 16: trans-Dec-2-enoyl-[acp] => Decanoyl-[acp]. Decanoyl-[acp] + NAD+ <=> trans-Dec-2-enoyl-[acp] + NADH + H+ (R04961, EC 1.3.1.9). Catalysed by enoyl-[acyl-carrier protein] reductase I: NIES932_00460. Alternatively: Decanoyl-[acp] + NADP+ <=> trans-Dec-2-enoyl-[acp] + NADPH + H+ (R04962, EC 1.3.1.10). Catalysed by enoyl-[acyl-carrier protein] reductase I: NIES932_00460.
Step 17: Decanoyl-[acp] + Malonyl-[acyl-carrier protein] => 3-Oxododecanoyl-[acp]. Decanoyl-[acp] + Malonyl-[acyl-carrier protein] <=> 3-Oxododecanoyl-[acp] + CO2 + Acyl-carrier protein (R04963, EC 2.3.1.179). Catalysed by 3-oxoacyl-[acyl-carrier-protein] synthase II: NIES932_12720, NIES932_15570.
Step 18: 3-Oxododecanoyl-[acp] => (3R)-3-Hydroxydodecanoyl-[acyl-carrier protein]. (3R)-3-Hydroxydodecanoyl-[acyl-carrier protein] + NADP+ <=> 3-Oxododecanoyl-[acp] + NADPH + H+ (R04964, EC 1.1.1.100). Catalysed by 3-oxoacyl-[acyl-carrier protein] reductase: NIES932_19520, NIES932_25570, NIES932_28530.
Step 19: (3R)-3-Hydroxydodecanoyl-[acyl-carrier protein] => trans-Dodec-2-enoyl-[acp]. (3R)-3-Hydroxydodecanoyl-[acyl-carrier protein] <=> trans-Dodec-2-enoyl-[acp] + H2O (R04965, EC 4.2.1.59). Catalysed by 3-hydroxyacyl-[acyl-carrier-protein] dehydratase: NIES932_09580.
Step 20: trans-Dodec-2-enoyl-[acp] => Dodecanoyl-[acyl-carrier protein]. Dodecanoyl-[acyl-carrier protein] + NAD+ <=> trans-Dodec-2-enoyl-[acp] + NADH + H+ (R04724, EC 1.3.1.9). Catalysed by enoyl-[acyl-carrier protein] reductase I: NIES932_00460. Alternatively: Dodecanoyl-[acyl-carrier protein] + NADP+ <=> trans-Dodec-2-enoyl-[acp] + NADPH + H+ (R04725, EC 1.3.1.10). Catalysed by enoyl-[acyl-carrier protein] reductase I: NIES932_00460.
Step 21: Dodecanoyl-[acyl-carrier protein] + Malonyl-[acyl-carrier protein] => 3-Oxotetradecanoyl-[acp]. Dodecanoyl-[acyl-carrier protein] + Malonyl-[acyl-carrier protein] <=> 3-Oxotetradecanoyl-[acp] + CO2 + Acyl-carrier protein (R04726, EC 2.3.1.179). Catalysed by 3-oxoacyl-[acyl-carrier-protein] synthase II: NIES932_12720, NIES932_15570.
Step 22: 3-Oxotetradecanoyl-[acp] => (3R)-3-Hydroxytetradecanoyl-[acyl-carrier protein]. (3R)-3-Hydroxytetradecanoyl-[acyl-carrier protein] + NADP+ <=> 3-Oxotetradecanoyl-[acp] + NADPH + H+ (R04566, EC 1.1.1.100). Catalysed by 3-oxoacyl-[acyl-carrier protein] reductase: NIES932_19520, NIES932_25570, NIES932_28530.
Step 23: (3R)-3-Hydroxytetradecanoyl-[acyl-carrier protein] => trans-Tetradec-2-enoyl-[acp]. (3R)-3-Hydroxytetradecanoyl-[acyl-carrier protein] <=> trans-Tetradec-2-enoyl-[acp] + H2O (R04568, EC 4.2.1.59). Catalysed by 3-hydroxyacyl-[acyl-carrier-protein] dehydratase: NIES932_09580.
Step 24: trans-Tetradec-2-enoyl-[acp] => Tetradecanoyl-[acp]. Tetradecanoyl-[acp] + NAD+ <=> trans-Tetradec-2-enoyl-[acp] + NADH + H+ (R04966, EC 1.3.1.9). Catalysed by enoyl-[acyl-carrier protein] reductase I: NIES932_00460. Alternatively: Tetradecanoyl-[acp] + NADP+ <=> trans-Tetradec-2-enoyl-[acp] + NADPH + H+ (R04967, EC 1.3.1.10). Catalysed by enoyl-[acyl-carrier protein] reductase I: NIES932_00460.
Step 25: Tetradecanoyl-[acp] + Malonyl-[acyl-carrier protein] => 3-Oxohexadecanoyl-[acp]. Tetradecanoyl-[acp] + Malonyl-[acyl-carrier protein] <=> 3-Oxohexadecanoyl-[acp] + CO2 + Acyl-carrier protein (R04968, EC 2.3.1.179). Catalysed by 3-oxoacyl-[acyl-carrier-protein] synthase II: NIES932_12720, NIES932_15570.
Step 26: 3-Oxohexadecanoyl-[acp] => (3R)-3-Hydroxypalmitoyl-[acyl-carrier protein]. (3R)-3-Hydroxypalmitoyl-[acyl-carrier protein] + NADP+ <=> 3-Oxohexadecanoyl-[acp] + NADPH + H+ (R04543, EC 1.1.1.100). Catalysed by 3-oxoacyl-[acyl-carrier protein] reductase: NIES932_19520, NIES932_25570, NIES932_28530.
Step 27: (3R)-3-Hydroxypalmitoyl-[acyl-carrier protein] => trans-Hexadec-2-enoyl-[acp]. (3R)-3-Hydroxypalmitoyl-[acyl-carrier protein] <=> trans-Hexadec-2-enoyl-[acp] + H2O (R04544, EC 4.2.1.59). Catalysed by 3-hydroxyacyl-[acyl-carrier-protein] dehydratase: NIES932_09580.
Step 28: trans-Hexadec-2-enoyl-[acp] => Hexadecanoyl-[acp]. Hexadecanoyl-[acp] + NAD+ <=> trans-Hexadec-2-enoyl-[acp] + NADH + H+ (R04969, EC 1.3.1.9). Catalysed by enoyl-[acyl-carrier protein] reductase I: NIES932_00460. Alternatively: Hexadecanoyl-[acp] + NADP+ <=> trans-Hexadec-2-enoyl-[acp] + NADPH + H+ (R04970, EC 1.3.1.10). Catalysed by enoyl-[acyl-carrier protein] reductase I: NIES932_00460.

[Fatty acid biosynthesis, initiation (module M00082, complete in this genome)]
Step 1: Acetyl-CoA => Malonyl-CoA. ATP + Acetyl-CoA + HCO3- <=> ADP + Orthophosphate + Malonyl-CoA (R00742, EC 6.4.1.2). Catalysed by acetyl-CoA carboxylase, biotin carboxylase subunit: accC (NIES932_22210); acetyl-CoA carboxylase carboxyl transferase subunit alpha: NIES932_03030; acetyl-CoA carboxylase carboxyl transferase subunit beta: NIES932_10620; acetyl-CoA carboxylase biotin carboxyl carrier protein: NIES932_15990.
Step 2: Malonyl-CoA => Malonyl-[acyl-carrier protein]. Malonyl-CoA + Acyl-carrier protein <=> CoA + Malonyl-[acyl-carrier protein] (R01626, EC 2.3.1.39). Catalysed by [acyl-carrier-protein] S-malonyltransferase: NIES932_17450.
Step 3: From the substrate of step 1: Acetyl-CoA => Acetyl-[acyl-carrier protein]. Reaction R01624. No gene is listed for this step.
Step 4: Acetyl-[acyl-carrier protein] + Malonyl-[acyl-carrier protein] => Acetoacetyl-[acp]. Reaction R04355 (NIES932_12720, NIES932_15570), as in step 1 of module M00083.
Alternative to steps 3-4: Acetyl-CoA + Malonyl-[acyl-carrier protein] => Acetoacetyl-[acp]. Acetyl-CoA + Malonyl-[acyl-carrier protein] <=> Acetoacetyl-[acp] + CoA + CO2 (R10707, EC 2.3.1.180). Catalysed by 3-oxoacyl-[acyl-carrier-protein] synthase III: NIES932_17440.

[Further reactions]
Hexadecanoic acid => Palmitoyl-CoA. ATP + Hexadecanoic acid + CoA <=> AMP + Palmitoyl-CoA + Diphosphate (R01280, EC 6.2.1.3). Catalysed by long-chain-fatty-acid---CoA ligase: NIES932_02500.
Hexadecanoyl-[acp] => 3-Oxostearoyl-[acp]. Hexadecanoyl-[acp] + Malonyl-[acyl-carrier protein] <=> 3-Oxostearoyl-[acp] + Acyl-carrier protein + CO2 (R07762, EC 2.3.1.179). Catalysed by 3-oxoacyl-[acyl-carrier-protein] synthase II: NIES932_12720, NIES932_15570.
3-Oxostearoyl-[acp] => (3R)-3-Hydroxyoctadecanoyl-[acyl-carrier protein]. 3-Oxostearoyl-[acp] + NADPH + H+ <=> (3R)-3-Hydroxyoctadecanoyl-[acyl-carrier protein] + NADP+ (R07763, EC 1.1.1.100). Catalysed by 3-oxoacyl-[acyl-carrier protein] reductase: NIES932_19520, NIES932_25570, NIES932_28530.
(3R)-3-Hydroxyoctadecanoyl-[acyl-carrier protein] => (2E)-Octadecenoyl-[acp]. (3R)-3-Hydroxyoctadecanoyl-[acyl-carrier protein] <=> (2E)-Octadecenoyl-[acp] + H2O (R07764, EC 2.3.1.-, 4.2.1.-). Catalysed by 3-hydroxyacyl-[acyl-carrier-protein] dehydratase: NIES932_09580.
(2E)-Octadecenoyl-[acp] => Octadecanoyl-[acyl-carrier protein]. (2E)-Octadecenoyl-[acp] + NADH + H+ <=> Octadecanoyl-[acyl-carrier protein] + NAD+ (R07765, EC 1.3.1.9). Catalysed by enoyl-[acyl-carrier protein] reductase I: NIES932_00460.

[Modules complete in this genome]
beta-Oxidation, acyl-CoA synthesis (M00086)
Fatty acid biosynthesis, initiation (M00082)
Fatty acid biosynthesis, elongation (M00083)
